One subsystem of AGORA 1.03 Haemophilus parainfluenzae T3T1, a genome-scale metabolic model of Haemophilus parainfluenzae T3T1: 15 reactions and 15 genes.

1. 3,4-Dihydroxy-2-butanone-4-phosphate synthase, EC 4.1.99.12
   D-ribulose 5-phosphate(2-) => 3,4-dihydroxy-2-butanone 4-phosphate + Formate + proton  (cytosol)
   Genes: 862965.3.peg.462

2. riboflavin synthase, EC 2.5.1.78, 2.5.1.9
   4-(1-D-Ribitylamino)-5-aminouracil + 3,4-dihydroxy-2-butanone 4-phosphate => 6,7-Dimethyl-8-(1-D-ribityl)lumazine + 2 Water + hydrogenphosphate  (cytosol)
   Genes: 862965.3.peg.1550

3. riboflavin synthase, EC 2.5.1.9
   2 6,7-Dimethyl-8-(1-D-ribityl)lumazine => 4-(1-D-Ribitylamino)-5-aminouracil + Riboflavin  (cytosol)
   Genes: 862965.3.peg.1852

4. flavin reductase (NAD), EC 1.5.1.36, 1.5.1.41
   proton + Nicotinamide adenine dinucleotide - reduced + Riboflavin => Nicotinamide adenine dinucleotide + Reduced riboflavin  (cytosol)
   Genes: g.3441.peg.1712

5. Riboflavin Kinase, EC 2.7.1.26
   ATP + Riboflavin => ADP + FMN + proton  (cytosol)
   Genes: 862965.3.peg.340

6. FMN Adenylyltransferase, EC 2.7.7.2
   ATP + FMN + proton => Flavin adenine dinucleotide oxidized + Diphosphate  (cytosol)
   Genes: 862965.3.peg.340

7. Ferroxidase, EC 1.16.3.1
   4 Fe2+ + 4 proton + O2 => 4 Fe3+ + 2 Water  (cytosol)
   Genes: g.3441.peg.605

8. GTP cyclohydrolase II
   GTP + 3 Water => 2,5-Diamino-6-hydroxy-4-(5-phosphoribosylamino)-pyrimidine + Formate + 2 proton + Diphosphate  (cytosol)
   Genes: g.3441.peg.237

9. diaminohydroxyphosphoribosylaminopyrimidine deaminase
   2,5-Diamino-6-hydroxy-4-(5-phosphoribosylamino)-pyrimidine + Water + proton => 5-Amino-6-(5-phosphoribosylamino)uracil + Ammonium  (cytosol)
   Genes: g.3441.peg.1135 and g.3441.peg.1135

10. 5-amino-6-(5-phosphoribosylamino)uracil reductase, EC 1.1.1.193
   5-Amino-6-(5-phosphoribosylamino)uracil + proton + Nicotinamide adenine dinucleotide phosphate - reduced => 5-Amino-6-(5-phosphoribitylamino)uracil + Nicotinamide adenine dinucleotide phosphate  (cytosol)
   Genes: 862965.3.peg.1943

11. pyrimidine phosphatase, EC 3.1.3.-, 3.1.3.104
   5-Amino-6-(5-phosphoribitylamino)uracil + Water => 4-(1-D-Ribitylamino)-5-aminouracil + hydrogenphosphate  (cytosol)
   Genes: unknown gene

12. GTP cyclohydrolase II (25drapp), EC 3.5.4.25
   GTP + 3 Water => 2,5-Diamino-6-(ribosylamino)-4-(3H)-pyrimidinone 5-phosphate + Formate + 2 proton + Diphosphate  (cytosol)
   Genes: 862965.3.peg.1837

13. diaminohydroxyphosphoribosylaminopryrimidine deaminase (25drapp), EC 3.5.4.26
   2,5-Diamino-6-(ribosylamino)-4-(3H)-pyrimidinone 5-phosphate + Water + proton => 5-Amino-6-(5-phosphoribosylamino)uracil + Ammonium  (cytosol)
   Genes: 862965.3.peg.1943

14. GTP diphosphokinase, EC 2.7.6.5
   ATP + GTP => AMP + Guanosine 3-diphosphate 5-triphosphate + proton  (cytosol)
   Genes: g.3441.peg.1415 or g.3441.peg.1149

15. 5-Nucleotidase (dTMP), EC 3.1.3.35, 3.1.3.5, 3.1.3.89
   Water + NMN => hydrogenphosphate + N-Ribosylnicotinamide  (cytosol)
   Genes: (g.3441.peg.75 or g.3441.peg.1414) or g.3441.peg.1153

Subsystem: Vitamin B2 metabolism